blankName (saracardoso/Metabolic_Models): Pentose phosphate pathway
Organism: Homo sapiens
29 reactions and 29 genes.

- ribose-5-phosphate <-> ribulose-5-phosphate in the endoplasmic reticulum. MAR04351 (EC 5.3.1.6), encoded by RPIA. PMID 14690456, 14988808, 15234337, 2843500. KEGG R01056; MetaNetX MNXR104084, MNXR106809.
- ribose-1-phosphate <-> ribose-5-phosphate in the cytosol. MAR04354 (EC 5.4.2.2, 5.4.2.7), encoded by PGM1 or PGM2. PMID 14953458, 3023765, 5769188, 8050998. KEGG R01057; MetaNetX MNXR103115, MNXR106810.
- ATP + ribose-5-phosphate -> AMP + H+ + PRPP in the cytosol. MAR04052 (EC 2.7.6.1), encoded by PRPS2 or PRPS1 or PRPS1L1. PMID 11101685, 7572345. KEGG R01049; MetaNetX MNXR103215, MNXR106802.
- ADP + H+ + ribose-5-phosphate <-> ATP + ribose in the cytosol. MAR04350 (EC 2.7.1.15), encoded by BABAM2 or RBKS. PMID 13295274, 17618002. KEGG R01051; MetaNetX MNXR103431, MNXR106804.
- H+ + NADH + ribose <-> NAD+ + ribitol in the cytosol. MAR04841 (EC 1.2.1.5), encoded by ALDH3B1 or ALDH3A1 or ALDH3B2 or ALDH1A3. PMID 15234337. MetaNetX MNXR105388.
- ribose-5-phosphate <-> ribulose-5-phosphate in the cytosol. MAR04352 (EC 5.3.1.6), encoded by RPIA. PMID 14690456, 14988808, 15234337, 2843500. KEGG R01056; MetaNetX MNXR104084, MNXR106809.
- 2 ribulose-5-phosphate <-> 2 D-xylulose-5-phosphate in the cytosol. Ribulose 5-Phosphate 3-Epimerase (EC 5.1.3.1), encoded by RPE. PMID 4382012, 13575411.
- D-xylulose-5-phosphate + erythrose-4-phosphate <-> fructose-6-phosphate + GAP in the cytosol. MAR04404 (EC 2.2.1.1), encoded by TKTL1 or TKTL2 or TKT. PMID 234468, 2495942, 2843500, 3089282, 5141430, 7115375, 7154948, 9924800. KEGG R01067; MetaNetX MNXR104869, MNXR106812.
- GAP + sedoheptulose-7-phosphate <-> erythrose-4-phosphate + fructose-6-phosphate in the cytosol. MAR04565 (EC 2.2.1.2), encoded by TALDO1. PMID 8549825. KEGG R08575; MetaNetX MNXR104715.
- 2-deoxy-D-ribose-5-phosphate <-> acetaldehyde + GAP in the cytosol. MAR04398 (EC 4.1.2.4), encoded by DERA. PMID 4989681, 9226884. KEGG R01066; MetaNetX MNXR97787.
- D-xylulose-5-phosphate + ribose-5-phosphate <-> GAP + sedoheptulose-7-phosphate in the cytosol. MAR04501 (EC 2.2.1.1), encoded by TKTL1 or TKTL2 or TKT. PMID 13385248, 2495942. KEGG R01641; MetaNetX MNXR104868, MNXR107105.
- ADP + H+ + sedoheptulose-1,7-bisphosphate <-> ATP + sedoheptulose-7-phosphate in the cytosol. MAR04567 (EC 2.7.1.11), encoded by PFKP or PFKL or PFKM. PMID 4084320, 4272358. KEGG R01843; MetaNetX MNXR102510, MNXR105338.
- H+ + sedoheptulose-1,7-bisphosphate + UDP <-> sedoheptulose-7-phosphate + UTP in the cytosol. MAR04568 (EC 2.7.1.11), encoded by PFKP or PFKL or PFKM. PMID 11945275. MetaNetX MNXR105339.
- D-xylulose-5-phosphate -> ribulose-5-phosphate in the cytosol. MAR04477 (EC 5.1.3.1), encoded by RPE or RPEL1. PMID 15234337, 234468, 2843500. KEGG R01529; MetaNetX MNXR104083. Closed in the default model.
- 2-deoxy-D-ribose-1-phosphate <-> 2-deoxy-D-ribose-5-phosphate in the cytosol. MAR04710 (EC 5.4.2.7), encoded by PGM2 or ST20. PMID 3023765. KEGG R02749; MetaNetX MNXR103116.
- ATP + deoxyribose -> 2-deoxy-D-ribose-5-phosphate + ADP + H+ in the cytosol. MAR08074 (EC 2.7.1.15), encoded by BABAM2 or RBKS. KEGG R02750; MetaNetX MNXR97787. Closed in the default model.
- NAD+ + D-Arabitol <-> H+ + L-xylulose + NADH in the cytosol. L-Arabinitol 4-Dehydrogenase (EC 3.1.1.4), no gene assigned. PMID 16435225.
- H2O + Glycyl-Phenylalanine -> glycine + phenylalanine in the cytosol. Hydrolysis of Glycylphenylalanine, no gene assigned. MetaNetX MNXR100357. Closed in the default model.
- glucose-6-phosphate + NADP+ -> glucono-1,5-lactone-6-phosphate + H+ + NADPH in the endoplasmic reticulum. MAR04304 (EC 1.1.1.49), encoded by G6PD. PMID 15774558, 16756494, 2753047, 4169027. KEGG R00835; MetaNetX MNXR99907.
- glucono-1,5-lactone-6-phosphate + H2O -> 6-phospho-D-gluconate + H+ in the endoplasmic reticulum. MAR04623 (EC 3.1.1.31), encoded by H6PD or PGLS. PMID 3858849, 3932573, 6852020, 971315. KEGG R02035; MetaNetX MNXR102539.
- 6-phospho-D-gluconate + NADP+ -> CO2 + NADPH + ribulose-5-phosphate in the endoplasmic reticulum. MAR04473 (EC 1.1.1.44), encoded by PGD. PMID 12398160, 1504088, 15558954, 16756494, 2753047, 3943305, 6212636, 7194116, 7225115, 7623792. Rhea 10117, 10116; KEGG R01528; MetaNetX MNXR100389.
- glucono-1,5-lactone-6-phosphate + H+ + NADH <-> glucose-6-phosphate + NAD+ in the endoplasmic reticulum. MAR08653 (EC 3.1.1.31), encoded by H6PD or PGLS. KEGG R10520; MetaNetX MNXR99907.
- glucono-1,5-lactone-6-phosphate + H+ + NADPH -> glucose-6-phosphate + NADP+ in the cytosol. MAR04306 (EC 1.1.1.49), encoded by G6PD. PMID 15774558, 16756494, 2753047, 4169027. KEGG R00835; MetaNetX MNXR99907. Closed in the default model.
- 3 glucose-6-phosphate + 3 NADP+ -> 3 glucono-1,5-lactone-6-phosphate + 3 H+ + 3 NADPH in the cytosol. Glucose 6-Phosphate Dehydrogenase, encoded by G6PD. PMID 4382012, 13575411.
- glucono-1,5-lactone-6-phosphate + H2O -> 6-phospho-D-gluconate + H+ in the cytosol. MAR04625 (EC 3.1.1.31), encoded by H6PD or PGLS. PMID 3858849, 3932573, 6852020, 971315. KEGG R02035; MetaNetX MNXR102539.
- 6-phospho-D-gluconate + NADP+ -> CO2 + NADPH + ribulose-5-phosphate in the cytosol. MAR04474 (EC 1.1.1.44), encoded by PGD. PMID 12398160, 1504088, 15558954, 16756494, 2753047, 3943305, 6212636, 7194116, 7225115, 7623792. Rhea 10117, 10116; KEGG R01528; MetaNetX MNXR100389.
- 6-phospho-D-gluconate + ADP + H+ <-> ATP + D-gluconic acid in the cytosol. MAR04476 (EC 2.3.1.57), encoded by SAT1 or SAT2. PMID 10978316. KEGG R01737; MetaNetX MNXR100390.
- 3 6-phospho-D-gluconate + 3 NADP+ -> 3 CO2 + 3 NADPH + 3 ribulose-5-phosphate in the cytosol. Phosphogluconate Dehydrogenase (EC 1.1.1.44), encoded by PGD. PMID 4382012, 13575411.
- 3 glucono-1,5-lactone-6-phosphate + 3 H2O -> 3 6-phospho-D-gluconate + 3 H+ in the cytosol. 6-Phosphogluconolactonase (EC 3.1.1.31), encoded by PGLS. PMID 4382012, 13575411.

Genes: PRPS2, PRPS1, PRPS1L1, G6PD, BABAM2, RBKS, RPIA, PGM1, PGM2, DERA, TKTL1, TKTL2, TKT, PGD, SAT1, SAT2, RPE, RPEL1, TALDO1, PFKP, PFKL, PFKM, H6PD, PGLS, ST20, ALDH3B1, ALDH3A1, ALDH3B2, ALDH1A3